Path2Models BMID000000142705: Fatty acid degradation
Organism: Bifidobacterium longum subsp. longum F8
1 reaction and 3 genes.
The model assigns no subsystems; reactions are grouped by the KEGG pathway of their KEGG reaction, so a group may be only a fragment of its pathway. Arrows are two-way because the pipeline did not curate directions.

reaction | equation | compartment | EC | gene rule | PMID
MNXR2003_i: Palmitate:CoA ligase (AMP-forming) | diphosphate(3-) + AMP + palmitoyl-CoA ⇌ palmitate + CoA + ATP | intracellular | 6.2.1.12, 6.2.1.3 | BIL_02330 or BIL_08970 or BIL_15220 | -

Genes: BIL_02330, BIL_08970, BIL_15220